Pathway: O-Antigen nucleotide sugar biosynthesis - Pseudonocardia sp. DSM 110487
KEGG pathway psds00541
Organism: Pseudonocardia sp. DSM 110487 (Prokaryotes > Bacteria > Actinomycetota > Pseudonocardia)
Projected from a reference pathway through KEGG orthologs, so not all of it need apply to this organism.
Only part of this genome's gene assignments is listed here.
Class: Metabolism > Glycan biosynthesis and metabolism

## dTDP-L-Rha biosynthesis, Glc-1P => dTDP-L-Rha (module M00793, complete in this genome)
Step 1: D-Glucose 1-phosphate => dTDP-glucose. dTTP + D-Glucose 1-phosphate <=> Diphosphate + dTDP-glucose (R02328, EC 2.7.7.24). Catalysed by glucose-1-phosphate thymidylyltransferase: rfbA (K1T35_00535).
Step 2: dTDP-glucose => dTDP-4-oxo-6-deoxy-D-glucose. dTDP-glucose <=> dTDP-4-oxo-6-deoxy-D-glucose + H2O (R06513, EC 4.2.1.46). Catalysed by dTDP-glucose 4,6-dehydratase: rfbB (K1T35_00540), K1T35_19080.
Step 3: dTDP-4-oxo-6-deoxy-D-glucose <=> dTDP-4-dehydro-beta-L-rhamnose (R06514, EC 5.1.3.13). Catalysed by dTDP-4-dehydrorhamnose 3,5-epimerase: K1T35_26670, rfbC (K1T35_32290).
Step 4: dTDP-4-dehydro-beta-L-rhamnose => dTDP-L-rhamnose. dTDP-L-rhamnose + NADP+ <=> dTDP-4-dehydro-beta-L-rhamnose + NADPH + H+ (R02777, EC 1.1.1.133). Catalysed by dTDP-4-dehydrorhamnose reductase: K1T35_15090.

## ADP-LDmanHep biosynthesis, sedoheptulose-7P => ADP-LDmanHep (module M00064, partly present)
Step 1: Sedoheptulose 7-phosphate <=> D-glycero-beta-D-manno-Heptose 7-phosphate (R05645, EC 5.3.1.28). Catalysed by D-sedoheptulose 7-phosphate isomerase: K1T35_25055.
Step 2: D-glycero-beta-D-manno-Heptose 7-phosphate => D-glycero-beta-D-manno-Heptose 1,7-bisphosphate. ATP + D-glycero-beta-D-manno-Heptose 7-phosphate <=> ADP + D-glycero-beta-D-manno-Heptose 1,7-bisphosphate (R05646, EC 2.7.1.167). Catalysed by D-beta-D-heptose 7-phosphate kinase / D-beta-D-heptose 1-phosphate adenosyltransferase: rfaE2 (K1T35_25010); D-glycero-beta-D-manno-heptose-7-phosphate kinase: K1T35_25000.
Step 3: D-glycero-beta-D-manno-Heptose 1,7-bisphosphate => D-glycero-beta-D-manno-Heptose 1-phosphate. D-glycero-beta-D-manno-Heptose 1,7-bisphosphate + H2O <=> D-glycero-beta-D-manno-Heptose 1-phosphate + Orthophosphate (R05647, EC 3.1.3.82). Catalysed by D-glycero-D-manno-heptose 1,7-bisphosphate phosphatase: K1T35_25030.
Step 4: D-glycero-beta-D-manno-Heptose 1-phosphate => ADP-D-glycero-beta-D-manno-heptose. ATP + D-glycero-beta-D-manno-Heptose 1-phosphate <=> Diphosphate + ADP-D-glycero-beta-D-manno-heptose (R05644, EC 2.7.7.70). Catalysed by D-beta-D-heptose 7-phosphate kinase / D-beta-D-heptose 1-phosphate adenosyltransferase: rfaE2.
Step 5: ADP-D-glycero-beta-D-manno-heptose => ADP-L-glycero-beta-D-manno-heptose. Reaction R05176.

## GDP-DDmanHep biosynthesis, sedoheptulose-7P => GDP-DDmanHep (module M01028, partly present)
Step 1: Sedoheptulose 7-phosphate <=> D-glycero-alpha-D-manno-Heptose 7-phosphate (R09769, EC 5.3.1.28). Catalysed by D-sedoheptulose 7-phosphate isomerase: K1T35_25055.
Step 2: D-glycero-alpha-D-manno-Heptose 7-phosphate => D-glycero-alpha-D-manno-Heptose 1,7-bisphosphate. Reaction R09770.
Step 3: D-glycero-alpha-D-manno-Heptose 1,7-bisphosphate => D-glycero-alpha-D-manno-Heptose 1-phosphate. D-glycero-alpha-D-manno-Heptose 1,7-bisphosphate + H2O <=> D-glycero-alpha-D-manno-Heptose 1-phosphate + Orthophosphate (R09771, EC 3.1.3.83). Catalysed by D-glycero-D-manno-heptose 1,7-bisphosphate phosphatase: K1T35_25030.
Step 4: D-glycero-alpha-D-manno-Heptose 1-phosphate => GDP-D-glycero-alpha-D-manno-heptose. Reaction R09772.

## Further reactions
UDP-glucose => UDP-glucuronate. UDP-glucose + H2O + 2 NAD+ <=> UDP-glucuronate + 2 NADH + 2 H+ (R00286, EC 1.1.1.22). Catalysed by UDPglucose 6-dehydrogenase: K1T35_00260, K1T35_04335, K1T35_08150, K1T35_08180, K1T35_14970, K1T35_39655.
D-Glucose 1-phosphate <=> CDP-glucose. CTP + D-Glucose 1-phosphate <=> Diphosphate + CDP-glucose (R00956, EC 2.7.7.33). Catalysed by glucose-1-phosphate cytidylyltransferase: K1T35_04580, K1T35_26155, K1T35_39705, K1T35_46755.
UDP-N-acetyl-alpha-D-glucosamine => UDP-N-acetyl-2-amino-2-deoxy-D-glucuronate. UDP-N-acetyl-alpha-D-glucosamine + 2 NAD+ + H2O <=> UDP-N-acetyl-2-amino-2-deoxy-D-glucuronate + 2 NADH + 2 H+ (R00421, EC 1.1.1.136). Catalysed by UDP-N-acetyl-D-glucosamine dehydrogenase: K1T35_39625.
D-Mannose 1-phosphate <=> GDP-mannose. GTP + D-Mannose 1-phosphate <=> Diphosphate + GDP-mannose (R00885, EC 2.7.7.13). Catalysed by mannose-1-phosphate guanylyltransferase: K1T35_41975.
N-Acetylneuraminate => N-Acetyl-D-mannosamine. N-Acetylneuraminate <=> N-Acetyl-D-mannosamine + Pyruvate (R01811, EC 4.1.3.3). Catalysed by N-acetylneuraminate lyase: K1T35_26770.
D-Glucose 1-phosphate <=> UDP-glucose. UTP + D-Glucose 1-phosphate <=> Diphosphate + UDP-glucose (R00289, EC 2.7.7.9). Catalysed by UTP--glucose-1-phosphate uridylyltransferase: K1T35_04260.
N-Acetyl-alpha-D-glucosamine 1-phosphate => UDP-N-acetyl-alpha-D-glucosamine. UTP + N-Acetyl-alpha-D-glucosamine 1-phosphate <=> Diphosphate + UDP-N-acetyl-alpha-D-glucosamine (R00416, EC 2.7.7.23). Catalysed by bifunctional UDP-N-acetylglucosamine pyrophosphorylase / glucosamine-1-phosphate N-acetyltransferase: glmU (K1T35_04545).

## Modules complete in this genome
dTDP-L-Rha biosynthesis, Glc-1P => dTDP-L-Rha (M00793)
